Glycine and Serine Metabolism in Bilophila wadsworthia ATCC 49260
Subsystem of EMBL GEMs Bilophila wadsworthia ATCC 49260, a genome-scale metabolic model of Bilophila wadsworthia ATCC 49260. It holds 10 reactions and 10 genes.
The model file names no subsystems; reactions are grouped by the subsystem or pathway that their identifiers have in BiGG, VMH, KEGG or MetaCyc, so a group may be only a fragment of its pathway.

1. Alanine glyoxylate aminotransferase  irreversible, EC 2.6.1.44
   L-Alanine + Glyoxylate ⇌ Glycine + Pyruvate  (cytosol)
   Genes: WP_029436395.1

2. Glycine hydroxymethyltransferase, reversible, EC 2.1.2.1
   L-Serine + 5,6,7,8-Tetrahydrofolate ⇌ Glycine + H2O + 5,10-Methylenetetrahydrofolate  (cytosol)
   Genes: WP_029436273.1

3. Glycine C-acetyltransferase, EC 2.3.1.37
   Acetyl-CoA + Glycine ⇌ L-2-Amino-3-oxobutanoate + CoA  (cytosol)
   Genes: WP_029434380.1

4. D-serine dehydrogenase
   NADP+ + D-Serine ⇌ 2-Aminomalonate semialdehyde + H+ + NADPH  (cytosol)
   Genes: WP_005028185.1

5. L-serine dehydrogenase, EC 1.1.1.276
   NADP+ + L-Serine ⇌ 2-Aminomalonate semialdehyde + H+ + NADPH  (cytosol)
   Genes: WP_005028185.1

6. Glycerate kinase, EC 2.7.1.31
   ATP + (R)-Glycerate → D-Glycerate 2-phosphate + ADP + H+  (cytosol)
   Genes: WP_029436079.1

7. Phosphoglycerate dehydrogenase, EC 1.1.1.95
   3-Phospho-D-glycerate + NAD+ → 3-Phosphohydroxypyruvate + H+ + NADH  (cytosol)
   Genes: WP_005026162.1 or WP_029434807.1 or WP_029436573.1

8. Phosphoserine transaminase, EC 2.6.1.52
   3-Phosphohydroxypyruvate + L-Glutamate → 2-Oxoglutarate + O-Phospho-L-serine  (cytosol)

9. L-serine deaminase, EC 4.3.1.19
   L-Serine → Ammonium + Pyruvate  (cytosol)
   Genes: WP_029436945.1

10. L-threonine dehydrogenase, EC 1.1.1.103
   NAD+ + L-Threonine → L-2-Amino-3-oxobutanoate + H+ + NADH  (cytosol)
   Genes: WP_016361094.1

Genes: WP_029436395.1, WP_005028185.1, WP_029436273.1, WP_029434380.1, WP_029436079.1, WP_005026162.1, WP_029434807.1, WP_029436573.1, WP_029436945.1, WP_016361094.1